AGORA 1.03 Eubacterium hallii DSM 3353: Nucleotide interconversion
Organism: Eubacterium hallii DSM 3353
40 reactions and 22 genes.

1. Adenylate Kinase (ADK1), EC 2.7.4.3
   AMP + ATP <-> 2 ADP  (cytosol)
   Genes: 411469.3.peg.551

2. adenylate kinase (Inorganic triphosphate) (ADK2), EC 2.7.4.3
   AMP + triphosphate(5-) <-> ADP + Diphosphate  (cytosol)
   Genes: 411469.3.peg.551

3. Adentylate Kinase (GTP) (ADK3), EC 2.7.4.10, 2.7.4.4
   AMP + GTP <-> ADP + GDP  (cytosol)
   Genes: 411469.3.peg.551

4. Adenylosuccinate Synthase (ADSS), EC 6.3.4.4
   L-aspartate(1-) + GTP + IMP -> N6-(1,2-Dicarboxyethyl)-AMP + GDP + 2 H+ + phosphate  (cytosol)
   Genes: 411469.3.peg.1341

5. 3, 5-Bisphosphate Nucleotidase (BPNT), EC 3.1.3.7, 3.1.3.97
   H2O + adenosine 3,5-bismonophosphate(4-) -> AMP + phosphate  (cytosol)

6. Cytidylate Kinase (CMP) (CYTK1), EC 2.7.4.14, 2.7.4.25
   ATP + CMP <-> ADP + CDP  (cytosol)
   Genes: 411469.3.peg.1154 or (411469.3.peg.1487 and 411469.3.peg.2149 and 411469.3.peg.2262 and 411469.3.peg.2530 and 411469.3.peg.54 and 411469.3.peg.721) or 411469.3.peg.1648

7. adenylate kinase (CTP) (ADK5)
   AMP + CTP <-> ADP + CDP  (cytosol)
   Genes: 411469.3.peg.551

8. Nucleoside-Diphosphate Kinase (ATP:CDP) (NDPK3), EC 2.7.4.6
   ATP + CDP <-> ADP + CTP  (cytosol)

9. ribonucleoside-triphosphate reductase (CTP) (RNTR3), EC 1.17.4.2
   CTP + Reduced thioredoxin -> dCTP + H2O + Oxidized thioredoxin  (cytosol)
   Genes: 411469.3.peg.489

10. adenylate kinase (dCTP) (ADK8)
   AMP + dCTP <-> ADP + dCDP  (cytosol)
   Genes: 411469.3.peg.551

11. Cytidylate Kinase (dCMP) (CYTK2), EC 2.7.4.13, 2.7.4.14, 2.7.4.25
   ATP + dCMP <-> ADP + dCDP  (cytosol)
   Genes: 411469.3.peg.1154 or (411469.3.peg.1487 and 411469.3.peg.2149 and 411469.3.peg.2262 and 411469.3.peg.2530 and 411469.3.peg.54 and 411469.3.peg.721) or 411469.3.peg.1648

12. Nucleoside-Diphosphate Kinase (ATP:dCDP) (NDPK7), EC 2.7.4.6
   ATP + dCDP <-> ADP + dCTP  (cytosol)

13. Deoxyguanylate Kinase (dGMP:ATP) (DGK1), EC 2.7.4.12, 2.7.4.13, 2.7.4.8
   ATP + dGMP <-> ADP + dGDP  (cytosol)
   Genes: 411469.3.peg.2084

14. adenylate kinase (dGTP) (ADK9)
   AMP + dGTP <-> ADP + dGDP  (cytosol)
   Genes: 411469.3.peg.551

15. Nucleoside-Diphosphate Kinase (ATP:dGDP) (NDPK5), EC 2.7.4.6
   ATP + dGDP <-> ADP + dGTP  (cytosol)

16. IMP Dehydrogenase (IMPD), EC 1.1.1.205
   H2O + IMP + NAD+ -> H+ + NADH + Xanthosine 5-phosphate  (cytosol)
   Genes: 411469.3.peg.2650

17. GMP Synthase (GMPS2), EC 6.3.5.2
   ATP + L-glutamine + H2O + Xanthosine 5-phosphate -> AMP + L-glutamate(1-) + GMP + 2 H+ + Diphosphate  (cytosol)
   Genes: 411469.3.peg.351

18. Guanylate Kinase (GMP:ATP) (GK1), EC 2.7.4.8
   ATP + GMP <-> ADP + GDP  (cytosol)
   Genes: 411469.3.peg.2084

19. guanylate kinase (GMPdATP) (GK2), EC 2.7.4.8
   dATP + GMP <-> dADP + GDP  (cytosol)
   Genes: 411469.3.peg.2084

20. adenylate kinase (dATP) (ADK7)
   AMP + dATP <-> ADP + dADP  (cytosol)
   Genes: 411469.3.peg.551

21. Nucleoside-Diphosphate Kinase (ATP:dADP) (NDPK8), EC 2.7.4.6
   ATP + dADP <-> ADP + dATP  (cytosol)

22. ATP:AMP Phosphotransferase Ec:2.7.4.11 (r0345)
   ATP + dAMP(2-) <-> ADP + dADP  (cytosol)
   Genes: 411469.3.peg.551

23. Nucleoside-Diphosphate Kinase (ATP:GDP) (NDPK1), EC 2.7.4.6
   ATP + GDP <-> ADP + GTP  (cytosol)

24. Nucleoside-Diphosphate Kinase (ATP:UDP) (NDPK2), EC 2.7.4.6
   ATP + UDP <-> ADP + UTP  (cytosol)

25. CTP Synthase (NH3) (CTPS1), EC 6.3.4.2
   ATP + Ammonium + UTP -> ADP + CTP + 2 H+ + phosphate  (cytosol)
   Genes: 411469.3.peg.2863

26. ribonucleoside-triphosphate reductase (UTP) (RNTR4), EC 1.17.4.2
   Reduced thioredoxin + UTP -> dUTP + H2O + Oxidized thioredoxin  (cytosol)
   Genes: 411469.3.peg.489

27. adenylate kinase (dUTP) (ADK11)
   AMP + dUTP <-> ADP + dUDP  (cytosol)
   Genes: 411469.3.peg.551

28. Nucleoside-Diphosphate Kinase (ATP:dUDP) (NDPK6), EC 2.7.4.6
   ATP + dUDP <-> ADP + dUTP  (cytosol)

29. ATP:dUMP Phosphotransferase (URIDK3)
   ATP + dUMP <-> ADP + dUDP  (cytosol)
   Genes: 411469.3.peg.1089

30. Uridine triphosphate:AMP phosphotransferase (UTPATPT)
   AMP + UTP <-> ADP + UDP  (cytosol)
   Genes: 411469.3.peg.551

31. ribonucleoside-triphosphate reductase (ATP) (RNTR1), EC 1.17.4.2
   ATP + Reduced thioredoxin -> dATP + H2O + Oxidized thioredoxin  (cytosol)
   Genes: 411469.3.peg.489

32. ribonucleoside-triphosphate reductase (GTP) (RNTR2), EC 1.17.4.2
   GTP + Reduced thioredoxin -> dGTP + H2O + Oxidized thioredoxin  (cytosol)
   Genes: 411469.3.peg.489

33. Sulfate Adenylyltransferase (SADT), EC 2.7.7.4
   ATP + H+ + sulfate -> 5-adenylyl sulfate(2-) + Diphosphate  (cytosol)
   Genes: (411469.3.peg.2810 and 411469.3.peg.2811) or (411469.3.peg.723 and 411469.3.peg.724)

34. Thymidylate Synthase (TMDS), EC 2.1.1.45
   dUMP + 5,10-Methylenetetrahydrofolate -> 7,8-Dihydrofolate + dTMP  (cytosol)
   Genes: 411469.3.peg.1102

35. DTMP Kinase (DTMPK), EC 2.7.4.12, 2.7.4.13, 2.7.4.9
   ATP + dTMP -> ADP + dTDP  (cytosol)
   Genes: 411469.3.peg.525

36. adenylate kinase (dTTP) (ADK10)
   AMP + dTTP <-> ADP + dTDP  (cytosol)
   Genes: 411469.3.peg.551

37. Nucleoside-Diphosphate Kinase (ATP:dTDP) (NDPK4), EC 2.7.4.6
   ATP + dTDP <-> ADP + dTTP  (cytosol)

38. UMP Kinase (UMPK), EC 2.7.4.14, 2.7.4.22, 2.7.4.4
   ATP + UMP <-> ADP + UDP  (cytosol)
   Genes: 411469.3.peg.1089

39. ITPcytidine 5-phosphotransferase (CYTDK3)
   Cytidine + ITP(3-) -> CMP + H+ + IDP(3-)  (cytosol)
   Genes: 411469.3.peg.1154 or (411469.3.peg.1487 and 411469.3.peg.2149 and 411469.3.peg.2262 and 411469.3.peg.2530 and 411469.3.peg.54 and 411469.3.peg.721) or 411469.3.peg.1648

40. Nucleoside-Diphosphate Kinase (ATP:IDP) (NDPK9), EC 2.7.4.6
   ATP + IDP(3-) <-> ADP + ITP(3-)  (cytosol)

Genes: 411469.3.peg.551, 411469.3.peg.1341, 411469.3.peg.2863, 411469.3.peg.1154, 411469.3.peg.1487, 411469.3.peg.2149, 411469.3.peg.2262, 411469.3.peg.2530, 411469.3.peg.54, 411469.3.peg.721, 411469.3.peg.1648, 411469.3.peg.2084, 411469.3.peg.525, 411469.3.peg.351, 411469.3.peg.2650, 411469.3.peg.489, 411469.3.peg.2810, 411469.3.peg.2811, 411469.3.peg.723, 411469.3.peg.724, 411469.3.peg.1102, 411469.3.peg.1089